SRR9220035.asm1 (Gibbons-Lab/2021_microbiome_course_data): Reactions with no subsystem
Organism: an organism or community that the file does not name
45 reactions and 28 genes.

1. Aryl alcohol dehydrogenase
   Nicotinamide adenine dinucleotide - reduced + Phenylacetaldehyde ⇌ Nicotinamide adenine dinucleotide + Phenylethyl alcohol  (cytosol)
   Genes: k141_31_379

2. Acetyl diaminopimelate deacetylase
   N6 Acetyl LL 2 6 diaminoheptanedioate + H2O + H+ → LL-2,6-Diaminoheptanedioate + Acetate  (cytosol)
   Genes: k141_31_189

3. Metb1 (rev)
   O Acetyl L homoserine + L-Cysteine ⇌ Acetate + L-Cystathionine + H+  (cytosol)
   Genes: k141_31_783

4. Phosphomethylpyrimidine synthase
   5-amino-1-(5-phospho-D-ribosyl)imidazole + S-Adenosyl-L-methionine → 4-Amino-2-methyl-5-phosphomethylpyrimidine + Carbon monoxide + 5'-Deoxyadenosine + Formate + H+ + L-Methionine  (cytosol)
   Genes: k141_31_472

5. 4-amino-5-hydroxymethyl-2-methylpyrimidine 5-phosphotransferase (ATP)
   4-Amino-2-methyl-5-phosphomethylpyrimidine + ATP → 2-Methyl-4-amino-5-hydroxymethylpyrimidine diphosphate + ADP + H+  (cytosol)

6. Biomass reaction
   0.000223 10-Formyltetrahydrofolate + 0.513689 L-Alanine + 0.000223 S-Adenosyl-L-methionine + 0.295792 L-Arginine + 0.241055 L-Asparagine + 0.241055 L-Aspartate + 54.1248 ATP + 0.005205 Calcium + 0.005205 Chloride + 0.000576 Coenzyme A + 0.0001 Co2+ + 0.133508 CTP + 0.000709 Copper + 0.09158 L-Cysteine + 0.026166 DATP + 0.027017 DCTP + 0.027017 DGTP + 0.026166 DTTP + 0.000223 Flavin adenine dinucleotide oxidized + 0.006715 Fe2+ + 0.007808 Iron (Fe3+) + 0.26316 L-Glutamine + 0.26316 L-Glutamate + 0.612638 Glycine + 0.215096 GTP + 48.6015 H2O + 0.094738 L-Histidine + 0.290529 L-Isoleucine + 0.195193 Potassium + 0.450531 L-Leucine + 0.343161 L-Lysine + 0.153686 L-Methionine + 0.008675 Magnesium + 0.000223 5,10-Methylenetetrahydrofolate + 0.000691 Manganese + 0.0001 Menaquinol 8 + 0.001831 Nicotinamide adenine dinucleotide + 0.000447 Nicotinamide adenine dinucleotide phosphate + 0.185265 L-Phenylalanine + 0.221055 L-Proline + 0.000223 Pyridoxal 5'-phosphate + 0.000223 Riboflavin C17H20N4O6 + 0.215792 L-Serine + 0.004338 Sulfate + 0.000223 5,6,7,8-Tetrahydrofolate + 0.000223 Thiamine diphosphate + 0.253687 L-Threonine + 0.056843 L-Tryptophan + 0.137896 L-Tyrosine + 0.1 Undecaprenyl-diphospho-N-acetylmuramoyl-(N-acetylglucosamine)-L-ala-D-glu-meso-2,6-diaminopimeloyl-D-ala-D-ala + 0.144104 UTP + 0.423162 L-Valine + 0.000341 Zinc → 53.95 ADP + 53.95 H+ + 53.9457 Phosphate + 0.773903 Diphosphate  (cytosol)

7. Phosphoribosylaminoimidazole carboxylase
   5-amino-1-(5-phospho-D-ribosyl)imidazole + ATP + CO2 + H2O → 5-Carboxyamino-1-(5-phospho-D-ribosyl)imidazole + ADP + 2 H+ + Phosphate  (cytosol)
   Genes: k141_31_771

8. Phosphoribosylaminoimidazole carboxymutase
   5-Carboxyamino-1-(5-phospho-D-ribosyl)imidazole → 5-amino-1-(5-phospho-D-ribosyl)imidazole-4-carboxylate  (cytosol)
   Genes: k141_31_772

9. Alcohol dehydrogenase  forward rxn  ethanol   acetaldehyde
   Ethanol + Pyrroloquinoline-quinone → Acetaldehyde + Reduced pyrroloquinoline-quinone  (periplasm)

10. Anthranilate synthase (NH3)
   Chorismate + Ammonia → Anthranilate + H2O + Pyruvate  (cytosol)
   Genes: k141_28_51 and k141_31_300

11. Pyruvate acetaldehydetransferase (decarboxylating)
   2 H+ + Pyruvate + Thiamine diphosphate → 2-(alpha-Hydroxyethyl)thiamine diphosphate + CO2  (cytosol)
   Genes: k141_31_1091 and k141_31_1092

12. 2-aceto-2-hydroxybutanoate synthase
   2-(alpha-Hydroxyethyl)thiamine diphosphate + 2-Oxobutanoate → (S)-2-Aceto-2-hydroxybutanoate + H+ + Thiamine diphosphate  (cytosol)
   Genes: k141_31_1091 and k141_31_1092

13. PDC
   2-(alpha-Hydroxyethyl)thiamine diphosphate ⇌ Acetaldehyde + Thiamine diphosphate  (cytosol)

14. Acetolactate synthase
   2-(alpha-Hydroxyethyl)thiamine diphosphate + Pyruvate → (S)-2-Acetolactate + H+ + Thiamine diphosphate  (cytosol)
   Genes: k141_31_1091 and k141_31_1092

15. L-asparaginase
   L-Asparagine + H2O → L-Aspartate + H+ + Ammonia  (cytosol)
   Genes: k141_29_3

16. CTP synthase (NH3)
   ATP + Ammonia + UTP → ADP + CTP + H+ + Phosphate  (cytosol)
   Genes: k141_31_538

17. Cysteine lyase (nadph)
   L-Cysteine + H+ + Nicotinamide adenine dinucleotide phosphate - reduced → L-Alanine + Hydrogen sulfide + Nicotinamide adenine dinucleotide phosphate  (cytosol)
   Genes: k141_31_533
   MetaNetX MNXR97005

18. FGFT
   N2-Formyl-N1-(5-phospho-D-ribosyl)glycinamide + 2 H+ + 5,6,7,8-Tetrahydrofolate → N1-(5-Phospho-D-ribosyl)glycinamide + H2O + 5,10-Methenyltetrahydrofolate  (cytosol)
   Genes: k141_31_755

19. Aldose 1 epimerase
   D-Galactose ⇌ Alpha D galactose  (cytosol)

20. Galactokinase
   Alpha D galactose + ATP → ADP + Alpha-D-Galactose 1-phosphate + H+  (cytosol)
   Genes: k141_13_43

21. Glutamine synthetase
   ATP + L-Glutamate + Ammonia → ADP + L-Glutamine + Phosphate  (cytosol)
   Genes: k141_31_233

22. Glutamyl tRNA synthetase
   ATP + L-Glutamate + TRNA (Glu) → AMP + L-Glutamyl-tRNA(Glu) + Diphosphate  (cytosol)
   Genes: k141_31_1125

23. Glycine oxidase
   Glycine + H2O + O2 → Glyoxylate + Hydrogen peroxide + H+ + Ammonia  (cytosol)
   Genes: k141_31_1235

24. Glutaredoxin reductase, EC 1.8.4.2
   Glutaredoxin (oxidized) + 2 Reduced glutathione → Glutaredoxin (reduced) + Oxidized glutathione  (cytosol)
   MetaNetX MNXR100431

25. Carboxylic acid dissociation
   H+ + Bicarbonate ⇌ Carbonic acid  (cytosol)
   Genes: none (spontaneous)
   MetaNetX MNXR138494

26. Histidinol dehydrogenase
   L-Histidinol + Nicotinamide adenine dinucleotide → 2 H+ + L-Histidinal + Nicotinamide adenine dinucleotide - reduced  (cytosol)
   Genes: k141_31_49

27. Histidinal dehydrogenase
   H2O + L-Histidinal + Nicotinamide adenine dinucleotide → H+ + L-Histidine + Nicotinamide adenine dinucleotide - reduced  (cytosol)
   Genes: k141_31_49

28. Hydroxymethylbilane synthase
   H2O + 4 Porphobilinogen → 4 H+ + Hydroxymethylbilane + 4 Ammonia  (cytosol)

29. 2C-methyl-D-erythritol 2,4 cyclodiphosphate dehydratase (FRDX)
   2-C-methyl-D-erythritol 2,4-cyclodiphosphate + 2 Reduced ferredoxin + H+ → 2 Oxidized ferredoxin + 1-hydroxy-2-methyl-2-(E)-butenyl 4-diphosphate + H2O  (cytosol)
   Genes: k141_31_14

30. NADH peroxidase, EC 1.11.1.1
   Hydrogen peroxide + H+ + Nicotinamide adenine dinucleotide - reduced → 2 H2O + Nicotinamide adenine dinucleotide  (cytosol)
   Genes: k141_25_1 or (k141_25_1 and k141_25_2)
   Rhea 18509, 18510; KEGG R00090; MetaNetX MNXR101879

31. Prenyl transferase
   Farnesyl diphosphate + 4 Isopentenyl diphosphate → All-trans-Heptaprenyl diphosphate + 4 Diphosphate  (cytosol)
   Genes: k141_31_162

32. L-threonine deaminase
   L-Threonine → 2-Oxobutanoate + H+ + Ammonia  (cytosol)
   Genes: k141_30_4

33. Tryptophan synthase
   C'-(3-Indolyl)-glycerol 3-phosphate → Glyceraldehyde 3-phosphate + Indole  (cytosol)
   Genes: k141_31_301 and k141_31_302

34. Tryptophan synthase
   Indole + L-Serine ⇌ H2O + L-Tryptophan  (cytosol)
   Genes: k141_31_301 and k141_31_302

35. Aromatic amino acid aminotransferase phenylalanine
   Indolepyruvate + L-Phenylalanine ⇌ Phenylpyruvate + L-Tryptophan  (cytosol)
   Genes: k141_31_1063

36. Aromatic amino acid aminotransferase phenylalanine
   4-Methyl-2-oxopentanoate + L-Phenylalanine ⇌ L-Leucine + Phenylpyruvate  (cytosol)
   Genes: k141_31_1063

37. Aromatic amino acid aminotransferase tryptophan
   4-Methyl-2-oxopentanoate + L-Tryptophan ⇌ Indolepyruvate + L-Leucine  (cytosol)
   Genes: k141_31_1063

38. Aromatic amino acid aminotransferase tryptophan
   (S)-3-Methyl-2-oxopentanoate + L-Tryptophan ⇌ L-Isoleucine + Indolepyruvate  (cytosol)
   Genes: k141_31_1063

39. Aromatic amino acid aminotransferase phenylalanine
   (S)-3-Methyl-2-oxopentanoate + L-Phenylalanine ⇌ L-Isoleucine + Phenylpyruvate  (cytosol)
   Genes: k141_31_1063

40. Aromatic amino acid aminotransferase tyrosine
   (S)-3-Methyl-2-oxopentanoate + L-Tyrosine ⇌ 3-(4-Hydroxyphenyl)pyruvate + L-Isoleucine  (cytosol)
   Genes: k141_31_1063

41. Aromatic amino acid aminotransferase tyrosine
   4-Methyl-2-oxopentanoate + L-Tyrosine ⇌ 3-(4-Hydroxyphenyl)pyruvate + L-Leucine  (cytosol)
   Genes: k141_31_1063

42. Aromatic amino acid aminotransferase tyrosine
   Phenylpyruvate + L-Tyrosine ⇌ 3-(4-Hydroxyphenyl)pyruvate + L-Phenylalanine  (cytosol)
   Genes: k141_31_1063

43. Aromatic amino acid aminotransferase tyrosine
   Indolepyruvate + L-Tyrosine ⇌ 3-(4-Hydroxyphenyl)pyruvate + L-Tryptophan  (cytosol)
   Genes: k141_31_1063

44. L-phenylalanine oxidoreductase (decarboxylating)
   O2 + L-Phenylalanine → CO2 + H2O + 2 Phenylacetamide  (cytosol)

45. Amidase
   H2O + 2 Phenylacetamide → H+ + Ammonia + Phenylacetic acid  (cytosol)
   Genes: k141_13_183

Genes: k141_31_379, k141_31_1091, k141_31_1092, k141_31_189, k141_31_472, k141_31_771, k141_31_772, k141_13_183, k141_28_51, k141_31_300, k141_29_3, k141_31_538, k141_31_533, k141_31_755, k141_13_43, k141_31_233, k141_31_1125, k141_31_1235, k141_31_49, k141_31_14, k141_31_783, k141_25_1, k141_25_2, k141_31_162, k141_30_4, k141_31_301, k141_31_302, k141_31_1063